Path2Models BMID000000141110: Arginine and proline metabolism
Organism: Laribacter hongkongensis (strain HLHK9)
64 reactions and 87 genes.
The model assigns no subsystems; reactions are grouped by the KEGG pathway of their KEGG reaction, so a group may be only a fragment of its pathway. Arrows are two-way because the pipeline did not curate directions.

1. L-Glutamate:ammonia ligase (ADP-forming), EC 6.3.1.2
   H(+) + L-glutamine zwitterion + ADP + phosphate <=> NH4(+) + ATP + L-glutamate  (intracellular)
   Genes: LHK_01876 or MetaCyc_GHO5_1903_MONOMER

2. L-glutamate:NAD+ oxidoreductase (deaminating), EC 1.4.1.2, 1.4.1.3, 1.4.1.4
   H2O + NAD(+) + L-glutamate <=> H(+) + NADH(2-) + NH4(+) + 2-oxoglutarate  (intracellular)
   Genes: LHK_01887 or LHK_01886 or LHK_00718 or LHK_00719 or LHK_01340 or MetaCyc_GHO5_1914_MONOMER

3. L-Glutamate:NADP+ oxidoreductase (deaminating), EC 1.4.1.13, 1.4.1.2, 1.4.1.3, 1.4.1.4
   H2O + NADP(+) + L-glutamate <=> H(+) + NH4(+) + 2-oxoglutarate + NADPH  (intracellular)
   Genes: LHK_01886 or LHK_00718 or LHK_00719 or LHK_01340 or LHK_01887 or MetaCyc_GHO5_726_MONOMER or MetaCyc_GHO5_727_MONOMER or MetaCyc_GHO5_1913_MONOMER

4. N2-Acetyl-L-ornithine:2-oxoglutarate aminotransferase, EC 2.6.1.11
   2-oxoglutarate + N(2)-acetyl-L-ornithine zwitterion <=> 2-acetamido-5-oxopentanoate + L-glutamate  (intracellular)
   Genes: LHK_01918 or MetaCyc_GHO5_1945_MONOMER

5. N-acetyl-L-glutamate-5-semialdehyde:NADP+ 5-oxidoreductase (phosphrylating), EC 1.2.1.38
   H(+) + N-acetyl-L-gamma-glutamyl phosphate(3-) + NADPH <=> 2-acetamido-5-oxopentanoate + NADP(+) + phosphate  (intracellular)
   Genes: LHK_00937 or MetaCyc_GHO5_964_MONOMER

6. (S)-1-pyrroline-5-carboxylate:NADP+ oxidoreductase, EC 1.5.1.12
   2 H2O + (S)-1-pyrroline-5-carboxylate + NADP(+) <=> H(+) + NADPH + L-glutamate  (intracellular)
   Genes: LHK_01861

7. (S)-1-pyrroline-5-carboxylate:NAD+ oxidoreductase, EC 1.5.1.-, 1.5.1.12
   2 H2O + (S)-1-pyrroline-5-carboxylate + NAD(+) <=> H(+) + NADH(2-) + L-glutamate  (intracellular)
   Genes: LHK_01861 or MetaCyc_GHO5_1888_MONOMER

8. acetyl-CoA:L-glutamate N-acetyltransferase, EC 2.1.4.1, 2.3.1.1
   H(+) + CoA + N-acetyl-L-glutamate(2-) <=> acetyl-CoA(4-) + L-glutamate  (intracellular)
   Genes: LHK_02338 or LHK_02766 or LHK_02770 or MetaCyc_GHO5_958_MONOMER or MetaCyc_GHO5_2371_MONOMER or MetaCyc_GHO5_2813_MONOMER or MetaCyc_GHO5_2821_MONOMER

9. N2-Acetyl-L-ornithine:L-glutamate N-acetyltransferase, EC 2.3.1.35
   L-ornithinium(1+) + N-acetyl-L-glutamate(2-) <=> N(2)-acetyl-L-ornithine zwitterion + L-glutamate  (intracellular)
   Genes: LHK_02770 or MetaCyc_GHO5_2821_MONOMER

10. N2-Acetyl-L-ornithine amidohydrolase, EC 3.5.1.14, 3.5.1.16
   H2O + N(2)-acetyl-L-ornithine zwitterion <=> L-ornithinium(1+) + acetate  (intracellular)
   Genes: LHK_02770 or MetaCyc_GHO5_122_MONOMER

11. L-Arginine:glycine amidinotransferase, EC 2.1.4.1
   L-ornithinium(1+) + guanidinoacetic acid zwitterion <=> glycine + L-argininium(1+)  (intracellular)
   Genes: LHK_03077 or MetaCyc_GHO5_3137_MONOMER

12. 2-(Nomega-L-arginino)succinate arginine-lyase (fumarate-forming), EC 4.3.2.1
   L-argininium(1+) + fumarate(2-) <=> (N(omega)-L-arginino)succinate(1-)  (intracellular)
   Genes: LHK_03122 or MetaCyc_GHO5_3182_MONOMER

13. L-Citrulline:L-aspartate ligase (AMP-forming), EC 6.3.4.5
   H(+) + diphosphate(3-) + AMP + (N(omega)-L-arginino)succinate(1-) <=> L-citrulline zwitterion + ATP + L-aspartate(1-)  (intracellular)
   Genes: LHK_02172 or MetaCyc_GHO5_2202_MONOMER

14. Carbamoyl-phosphate:L-ornithine carbamoyltransferase, EC 2.1.3.3
   H(+) + L-citrulline zwitterion + phosphate <=> L-ornithinium(1+) + carbamoyl phosphate(2-)  (intracellular)
   Genes: LHK_02728 or LHK_02733 or MetaCyc_GHO5_2773_MONOMER or MetaCyc_GHO5_2778_MONOMER

15. L-Arginine:4-aminobutanoate amidinotransferase, EC 2.1.4.1
   L-ornithinium(1+) + 4-guanidinobutanoic acid zwitterion <=> 4-aminobutanoate + L-argininium(1+)  (intracellular)
   Genes: LHK_03077

16. 4-Guanidinobutanoate amidinohydrolase, EC 3.5.3.7
   urea + 4-aminobutanoate <=> 4-guanidinobutanoic acid zwitterion + H2O  (intracellular)
   Genes: LHK_03077

17. 4-Guanidinobutanamide amidohydrolase, EC 3.5.1.4
   H2O + 4-guanidiniumylbutanamide(1+) <=> 4-guanidinobutanoic acid zwitterion + NH4(+)  (intracellular)
   Genes: MetaCyc_GHO5_865_MONOMER

18. Urea amidohydrolase, EC 3.5.1.5
   2 H(+) + urea + H2O <=> CO(2) + 2 NH4(+)  (intracellular)
   Genes: LHK_01035 or LHK_01036 or LHK_01037 or MetaCyc_GHO5_1065_MONOMER or MetaCyc_GHO5_1066_MONOMER or MetaCyc_GHO5_1067_MONOMER

19. ATP:carbamate phosphotransferase, EC 2.7.2.2
   2 H(+) + carbamoyl phosphate(2-) + ADP <=> CO(2) + NH4(+) + ATP  (intracellular)
   Genes: LHK_02732 or MetaCyc_GHO5_2772_MONOMER or MetaCyc_GHO5_2777_MONOMER

20. L-arginine carboxy-lyase (agmatine-forming), EC 4.1.1.19
   H(+) + L-argininium(1+) <=> CO(2) + agmatinium(2+)  (intracellular)
   Genes: LHK_01034 or LHK_01446 or MetaCyc_GHO5_1064_MONOMER or MetaCyc_GHO5_1476_MONOMER

21. Agmatine amidinohydrolase, EC 3.5.3.11
   H2O + agmatinium(2+) <=> urea + putrescine  (intracellular)
   Genes: LHK_01140 or MetaCyc_GHO5_1171_MONOMER

22. S-adenosylmethioninamine:putrescine 3-aminopropyltransferase, EC 2.5.1.16
   H(+) + spermidine(3+) + 5'-S-methyl-5'-thioadenosine <=> putrescine + S-adenosylmethioninaminium  (intracellular)
   Genes: LHK_02683 or MetaCyc_GHO5_2728_MONOMER

23. S-adenosylmethioninamine:spermidine 3-aminopropyltransferase, EC 2.5.1.16, 2.5.1.22
   H(+) + 5'-S-methyl-5'-thioadenosine + spermine(4+) <=> spermidine(3+) + S-adenosylmethioninaminium  (intracellular)
   Genes: LHK_02683

24. S-adenosyl-L-methionine carboxy-lyase [(5-deoxy-5-adenosyl)(3-aminopropyl)methylsulfonium-forming], EC 4.1.1.50
   H(+) + S-adenosyl-L-methionine <=> CO(2) + S-adenosylmethioninaminium  (intracellular)

25. N-Carbamoylputrescine amidohydrolase, EC 3.5.1.53
   2 H(+) + N-carbamoylputrescinium(1+) + H2O <=> putrescine + CO(2) + NH4(+)  (intracellular)
   Genes: LHK_02170 or MetaCyc_GHO5_2200_MONOMER

26. Carbon-dioxide:ammonia ligase (ADP-forming,carbamate-phosphorylating), EC 6.3.4.16
   3 H(+) + carbamoyl phosphate(2-) + 2 ADP + phosphate <=> CO(2) + NH4(+) + H2O + 2 ATP  (intracellular)
   Genes: LHK_02732

27. N2-succinyl-L-arginine iminohydrolase (decarboxylating), EC 2.6.1.69, 3.5.3.23
   2 H(+) + N(2)-(3-carboxylatopropionyl)-L-arginine(1-) + 2 H2O <=> N(2)-succinyl-L-ornithinate(1-) + CO(2) + 2 NH4(+)  (intracellular)

28. L-Proline,2-oxoglutarate:oxygen oxidoreductase (4-hydroxylating), EC 1.14.11.-, 1.14.11.2, 1.14.11.29
   CO(2) + succinate(2-) + trans-4-hydroxy-L-proline zwitterion <=> L-proline + 2-oxoglutarate + dioxygen  (intracellular)
   Genes: MetaCyc_GHO5_2555_MONOMER

29. L-erythro-4-hydroxyglutamate:2-oxoglutarate aminotransferase, EC 2.6.1.1, 2.6.1.23
   2-oxoglutarate + 4-hydroxy-L-glutamate(1-) <=> L-glutamate + D-4-hydroxy-2-oxoglutarate  (intracellular)
   Genes: LHK_01340

30. D-4-Hydroxy-2-oxoglutarate glyoxylate-lyase, EC 4.1.1.3, 4.1.2.14, 4.1.3.16
   pyruvate + glyoxylate <=> D-4-hydroxy-2-oxoglutarate  (intracellular)
   Genes: LHK_03117

31. D-Aspartate:2-oxoglutarate aminotransferase, EC 2.6.1.21
   4-hydroxy-L-glutamate(1-) + oxaloacetate <=> D-4-hydroxy-2-oxoglutarate + D-aspartate(1-)  (intracellular)
   Genes: LHK_01340

32. L-Glutamate 5-semialdehyde:NAD+ oxidoreductase, EC 1.5.1.12
   H2O + L-glutamic 5-semialdehyde zwitterion + NAD(+) <=> 2 H(+) + NADH(2-) + L-glutamate  (intracellular)
   Genes: LHK_01861

33. ATP:L-glutamate 5-phosphotransferase, EC 2.7.2.11
   ATP + L-glutamate <=> L-gamma-glutamyl phosphate(2-) + ADP  (intracellular)
   Genes: LHK_00056 or MetaCyc_GHO5_56_MONOMER

34. L-glutamate-5-semialdehyde:NADP+ 5-oxidoreductase (phosphorylating), EC 1.2.1.41
   H(+) + L-gamma-glutamyl phosphate(2-) + NADPH <=> L-glutamic 5-semialdehyde zwitterion + NADP(+) + phosphate  (intracellular)
   Genes: LHK_03201 or MetaCyc_GHO5_3265_MONOMER

35. R03314
   H(+) + H2O + (S)-1-pyrroline-5-carboxylate <=> L-glutamic 5-semialdehyde zwitterion  (intracellular)

36. L-Proline:NADP+ 5-oxidoreductase, EC 1.5.1.2
   2 H(+) + (S)-1-pyrroline-5-carboxylate + NADPH <=> L-proline + NADP(+)  (intracellular)
   Genes: LHK_00034 or LHK_01861 or MetaCyc_GHO5_34_MONOMER

37. trans-4-Hydroxy-L-proline:NADP+ 5-oxidoreductase, EC 1.5.1.12, 1.5.1.2
   H(+) + H(+) + NADPH + 1-pyrroline-3-hydroxy-5-carboxylate <=> NADP(+) + trans-4-hydroxy-L-proline zwitterion  (intracellular)
   Genes: LHK_00034

38. trans-4-Hydroxy-L-proline:NAD+ 5-oxidoreductase, EC 1.5.1.12, 1.5.1.2
   H(+) + H(+) + NADH(2-) + 1-pyrroline-3-hydroxy-5-carboxylate <=> NAD(+) + trans-4-hydroxy-L-proline zwitterion  (intracellular)
   Genes: LHK_00034

39. trans-4-Hydroxy-L-proline:(acceptor) oxidoreductase, EC 1.5.-.-, 1.5.1.12, 1.5.99.8
   H(+) + FADH2 + 1-pyrroline-3-hydroxy-5-carboxylate <=> trans-4-hydroxy-L-proline zwitterion + FAD  (intracellular)
   Genes: LHK_00034

40. L-Proline:NAD+ 5-oxidoreductase, EC 1.5.1.2, 1.5.99.8
   H(+) + H(+) + NADH(2-) + (S)-1-pyrroline-5-carboxylate <=> L-proline + NAD(+)  (intracellular)
   Genes: LHK_00034 or LHK_01861

41. L-1-Pyrroline-3-hydroxy-5-carboxylate:NAD+ oxidoreductase, EC 1.5.1.-, 1.5.1.12
   2 H2O + NAD(+) + 1-pyrroline-3-hydroxy-5-carboxylate <=> H(+) + NADH(2-) + 4-hydroxy-L-glutamate(1-)  (intracellular)
   Genes: LHK_01861

42. L-1-Pyrroline-3-hydroxy-5-carboxylate:NADP+ oxidoreductase, EC 1.5.1.12
   2 H2O + NADP(+) + 1-pyrroline-3-hydroxy-5-carboxylate <=> H(+) + 4-hydroxy-L-glutamate(1-) + NADPH  (intracellular)
   Genes: LHK_01861

43. L-erythro-4-Hydroxyglutamate:NAD+ oxidoreductase, EC 1.5.1.12, 1.5.99.8
   H2O + L-4-hydroxyglutamate semialdehyde + NAD(+) <=> 2 H(+) + NADH(2-) + 4-hydroxy-L-glutamate(1-)  (intracellular)
   Genes: LHK_01861

44. R07417, EC 1.2.1.-
   H(+) + H(+) + NADH(2-) + 4-(L-gamma-glutamylamino)butanoate <=> gamma-glutamyl-gamma-aminobutyraldehyde + H2O + NAD(+)  (intracellular)
   Genes: LHK_02213

45. R07415, EC 1.4.3.-
   gamma-L-glutamylputrescinium(1+) + H2O + dioxygen <=> gamma-glutamyl-gamma-aminobutyraldehyde + NH4(+) + hydrogen peroxide  (intracellular)
   Genes: LHK_02168

46. R07418, EC 1.2.1.-
   2 H(+) + 4-(L-gamma-glutamylamino)butanoate + NADPH <=> gamma-glutamyl-gamma-aminobutyraldehyde + H2O + NADP(+)  (intracellular)
   Genes: LHK_02213

47. L-Arginine,NADPH:oxygen oxidoreductase (nitric-oxide-forming), EC 1.14.13.165, 1.14.13.39
   4 H2O + 2 L-citrulline zwitterion + 2 nitric oxide + 3 NADP(+) <=> H(+) + 4 dioxygen + 3 NADPH + 2 L-argininium(1+)  (intracellular)
   Genes: LHK_02729 or LHK_02734 or MetaCyc_GHO5_772_MONOMER

48. succinyl-CoA:L-arginine N2-succinyltransferase, EC 2.3.1.109
   H(+) + CoA + N(2)-(3-carboxylatopropionyl)-L-arginine(1-) <=> L-argininium(1+) + succinyl-CoA(5-)  (intracellular)
   Genes: LHK_01916 or LHK_01917

49. L-Arginine iminohydrolase, EC 3.5.3.15, 3.5.3.6
   H2O + L-argininium(1+) <=> NH4(+) + L-citrulline zwitterion  (intracellular)
   Genes: LHK_02729 or LHK_02734 or MetaCyc_GHO5_2774_MONOMER or MetaCyc_GHO5_2779_MONOMER

50. N-(omega)-Hydroxyarginine,NADPH:oxygen oxidoreductase (nitric-oxide-forming), EC 1.14.13.165, 1.14.13.39
   H(+) + 2 H2O + 2 L-citrulline zwitterion + 2 nitric oxide + NADP(+) <=> 2 H(+) + 2 N(omega)-hydroxyarginine + 2 dioxygen + NADPH  (intracellular)
   Genes: MetaCyc_GHO5_772_MONOMER

51. L-Arginine,NADPH:oxygen oxidoreductase (N-(omega)-hydroxyarginine-forming), EC 1.14.13.165, 1.14.13.39
   H(+) + dioxygen + NADPH + L-argininium(1+) <=> H(+) + N(omega)-hydroxyarginine + H2O + NADP(+)  (intracellular)
   Genes: MetaCyc_GHO5_772_MONOMER

52. N-acetyl-L-citrulline amidohydrolase, EC 3.5.1.16, 3.5.1.-
   H2O + N-acetyl-L-citrullinate <=> L-citrulline zwitterion + acetate  (intracellular)
   Genes: MetaCyc_GHO5_122_MONOMER

53. N-Acetylputrescine acetylhydrolase, EC 3.5.1.62
   putrescine + acetate <=> N-acetylputrescinium + H2O  (intracellular)
   Genes: MetaCyc_GHO5_2004_MONOMER

54. L-Glutamine amidohydrolase, EC 1.4.1.13, 1.4.7.1, 3.5.1.2, 3.5.1.38, 4.3.3.6, 6.3.5.4, 6.3.5.5
   H2O + L-glutamine zwitterion <=> NH4(+) + L-glutamate  (intracellular)
   Genes: LHK_01876 or MetaCyc_GHO5_726_MONOMER or MetaCyc_GHO5_727_MONOMER or MetaCyc_GHO5_2842_MONOMER or MetaCyc_GHO5_2961_MONOMER or MetaCyc_GHO5_2963_MONOMER

55. N2-succinyl-L-ornithine:2-oxoglutarate 5-aminotransferase, EC 2.6.1.81
   N(2)-succinyl-L-ornithinate(1-) + 2-oxoglutarate <=> N-succinyl-L-glutamic 5-semialdehyde(2-) + L-glutamate  (intracellular)
   Genes: MetaCyc_GHO5_1945_MONOMER

56. N-succinyl-L-glutamate amidohydrolase, EC 3.5.1.96
   succinate(2-) + L-glutamate <=> N-(3-carboxylatopropanoyl)-L-glutamate(3-) + H2O  (intracellular)
   Genes: MetaCyc_GHO5_3185_MONOMER

57. N-succinyl-L-glutamate 5-semialdehyde:NAD+ oxidoreductase, EC 1.2.1.71
   2 H(+) + NADH(2-) + N-(3-carboxylatopropanoyl)-L-glutamate(3-) <=> N-succinyl-L-glutamic 5-semialdehyde(2-) + H2O + NAD(+)  (intracellular)
   Genes: MetaCyc_GHO5_678_MONOMER or MetaCyc_GHO5_2243_MONOMER

58. N4-Acetylaminobutanal:NAD+ oxidoreductase, EC 1.2.1.3
   2 H(+) + NADH(2-) + 4-acetamidobutanoate <=> 4-acetamidobutanal + H2O + NAD(+)  (intracellular)
   Genes: MetaCyc_GHO5_678_MONOMER or MetaCyc_GHO5_2243_MONOMER or MetaCyc_GHO5_2333_MONOMER

59. Agmatine iminohydrolase, EC 3.5.3.12
   H2O + agmatinium(2+) <=> N-carbamoylputrescinium(1+) + NH4(+)  (intracellular)

60. L-proline:(acceptor) oxidoreductase, EC 1.5.99.8
   H(+) + AH2 + (S)-1-pyrroline-5-carboxylate <=> L-proline + an oxidized electron acceptor  (intracellular)
   Genes: LHK_01861 or LHK_00034 or MetaCyc_GHO5_1888_MONOMER

61. putrescine:pyruvate aminotransferase, EC 2.6.1.-
   putrescine + pyruvate <=> L-alanine zwitterion + 4-ammoniobutanal  (intracellular)
   Genes: LHK_02208

62. Creatine amidinohydrolase, EC 3.5.3.3
   H2O + creatine zwitterion <=> urea + sarcosine  (intracellular)

63. ATP:N-acetyl-L-glutamate 5-phosphotransferase, EC 2.7.2.8
   ATP + N-acetyl-L-glutamate(2-) <=> N-acetyl-L-gamma-glutamyl phosphate(3-) + ADP  (intracellular)
   Genes: LHK_02337 or LHK_02829 or MetaCyc_GHO5_2370_MONOMER or MetaCyc_GHO5_2881_MONOMER

64. Creatinine amidohydrolase, EC 3.5.2.10
   creatinine + H2O <=> creatine zwitterion  (intracellular)
   Genes: LHK_00490 or MetaCyc_GHO5_497_MONOMER

Genes: LHK_01035, LHK_01036, LHK_01037, MetaCyc_GHO5_1065_MONOMER, MetaCyc_GHO5_1066_MONOMER, MetaCyc_GHO5_1067_MONOMER, LHK_02732, MetaCyc_GHO5_2772_MONOMER, MetaCyc_GHO5_2777_MONOMER, LHK_02172, MetaCyc_GHO5_2202_MONOMER, LHK_03122, MetaCyc_GHO5_3182_MONOMER, LHK_01887, LHK_01886, LHK_00718, LHK_00719, LHK_01340, MetaCyc_GHO5_1914_MONOMER, MetaCyc_GHO5_726_MONOMER, MetaCyc_GHO5_727_MONOMER, MetaCyc_GHO5_1913_MONOMER, LHK_01876, MetaCyc_GHO5_1903_MONOMER, LHK_01861, MetaCyc_GHO5_1888_MONOMER, LHK_03077, MetaCyc_GHO5_3137_MONOMER, LHK_02683, MetaCyc_GHO5_2728_MONOMER, LHK_02728, LHK_02733, MetaCyc_GHO5_2773_MONOMER, MetaCyc_GHO5_2778_MONOMER, LHK_02338, LHK_02766, LHK_02770, MetaCyc_GHO5_958_MONOMER, MetaCyc_GHO5_2371_MONOMER, MetaCyc_GHO5_2813_MONOMER, MetaCyc_GHO5_2821_MONOMER, LHK_02337, LHK_02829, MetaCyc_GHO5_2370_MONOMER, MetaCyc_GHO5_2881_MONOMER, LHK_00937, MetaCyc_GHO5_964_MONOMER, LHK_01918, MetaCyc_GHO5_1945_MONOMER, LHK_00034, MetaCyc_GHO5_34_MONOMER, LHK_03117, LHK_01034, LHK_01446, MetaCyc_GHO5_1064_MONOMER, MetaCyc_GHO5_1476_MONOMER, LHK_01140, MetaCyc_GHO5_1171_MONOMER, LHK_02170, MetaCyc_GHO5_2200_MONOMER, LHK_01916, LHK_01917, LHK_00056, MetaCyc_GHO5_56_MONOMER, LHK_03201, MetaCyc_GHO5_3265_MONOMER, LHK_02168, LHK_02213, LHK_02208, LHK_02729, LHK_02734, MetaCyc_GHO5_2774_MONOMER, MetaCyc_GHO5_2779_MONOMER, LHK_00490, MetaCyc_GHO5_497_MONOMER, MetaCyc_GHO5_2842_MONOMER, MetaCyc_GHO5_2961_MONOMER, MetaCyc_GHO5_2963_MONOMER, MetaCyc_GHO5_772_MONOMER, MetaCyc_GHO5_122_MONOMER, MetaCyc_GHO5_865_MONOMER, MetaCyc_GHO5_678_MONOMER, MetaCyc_GHO5_2243_MONOMER, MetaCyc_GHO5_2333_MONOMER, MetaCyc_GHO5_3185_MONOMER, MetaCyc_GHO5_2555_MONOMER, MetaCyc_GHO5_2004_MONOMER